DF (cumbof/muODE): 5-hydroxybenzimidazolyl adenosylcobamide biosynthesis from adenosylcobinamide-GDP
Organism: an organism or community that the file does not name
6 reactions and 2 genes.

1. Nicotinate-nucleotide:dimethylbenzimidazole phospho-D-ribosyltransferase, EC 2.4.2.21
   Nicotinate ribonucleotide + Dimethylbenzimidazole <=> H+ + Niacin + alpha-Ribazole 5'-phosphate  (cytosol)
   Genes: CP102279_1_2026

2. alpha-ribazole 5-phosphate phosphatase, EC 3.1.3.73
   H2O + alpha-Ribazole 5'-phosphate => Phosphate + alpha-Ribazole  (cytosol)

3. Adenosylcobalamin 5'-phosphate synthase, EC 2.7.8.26
   alpha-Ribazole + Adenosylcobinamide-GDP <=> H+ + GMP + Calomide  (cytosol)
   Genes: CP102279_1_2024

4. Nicotinate-nucleotide 5-hydroxybenzimidazole phosphoribosyltransferase, EC 2.4.2.21
   Nicotinate ribonucleotide + 5-hydroxybenzimidazole => H+ + Niacin + N1-(5-Phospho-alpha-D-ribosyl)-5-hydroxybenzimidazole  (cytosol)
   Genes: CP102279_1_2026

5. adenosylcobinamide-GDP ribazoletransferase, EC 2.7.8.26
   Adenosylcobinamide-GDP + N1-(5-Phospho-alpha-D-ribosyl)-5-hydroxybenzimidazole => H+ + GMP + Coalpha-[alpha-(5-hydroxybenzimidazolyl)]-Cobeta-adenosylcobamide 5'-phosphate  (cytosol)
   Genes: CP102279_1_2024

6. adenosylcobalamin/?-ribazole phosphatase, EC 3.1.3.73
   H2O + Coalpha-[alpha-(5-hydroxybenzimidazolyl)]-Cobeta-adenosylcobamide 5'-phosphate => Phosphate + Coalpha-[alpha-(5-hydroxybenzimidazolyl)]-Cobeta-adenosylcobamide  (cytosol)

Genes: CP102279_1_2026, CP102279_1_2024